Cardiolipin Biosynthesis CL(10:0/14:1(11Z)/18:1(9Z)/22:0) (PW004414)

Organism: Saccharomyces cerevisiae S288C
Source: YMDB

Reactions of these enzymes among the pathway's metabolites:
1. PA(10:0/14:1(11Z)) + Hydrogen Ion + Cytidine triphosphate => Pyrophosphate + CDP-DG(10:0/14:1(11Z)); enzyme: Phosphatidate cytidylyltransferase (CDS1), Phosphatidate cytidylyltransferase, mitochondrial (TAM41)
2. CDP-DG(10:0/14:1(11Z)) + Glycerol 3-phosphate => PGP(16:0/16:0) + Hydrogen Ion + Cytidine monophosphate; enzyme: CDP-diacylglycerol--glycerol-3-phosphate 3-phosphatidyltransferase (PGS1)
3. PGP(16:0/16:0) + water => phosphate + PG(16:0/16:0); enzyme: Phosphatidylglycerophosphatase GEP4, mitochondrial (GEP4)
4. PG(16:0/16:0) + CDP-DG(18:1(9Z)/22:0) => Cytidine monophosphate + Hydrogen Ion + CL(10:0/14:1(11Z)/18:1(9Z)/22:0); enzyme: Cardiolipin synthase (CRD1)
5. CL(10:0/14:1(11Z)/18:1(9Z)/22:0) => 1-MLCL(0:0/16:0/16:0/16:0); enzyme: Cld1p (N1P9W4)
6. 2-MLCL(16:0/16:0/16:0/0:0) => CL(10:0/14:1(11Z)/18:1(9Z)/22:0); enzyme: Taz1p (N1NWI7)

Proteins:
Probable 1-acyl-sn-glycerol-3-phosphate acyltransferase (SLC1, YDL052C, P33333); Glycerol-3-phosphate O-acyltransferase 1 (GPT1, YBL011W, P32784); Glycerol-3-phosphate O-acyltransferase 2 (GPT2, YKR067W, P36148); Lysophospholipid acyltransferase (ALE1, YOR175C, Q08548); CDP-diacylglycerol--glycerol-3-phosphate 3-phosphatidyltransferase (PGS1, YCL004W, P25578); Phosphatidate cytidylyltransferase (CDS1, YBR029C, P38221); Cardiolipin synthase (CRD1, YDL142C, Q07560); Lipase 5 (TGL5, YOR081C, Q12043); Lipase 4 (TGL4, YKR089C, P36165); Phosphatidylglycerophosphatase GEP4, mitochondrial (GEP4, YHR100C, P38812); Taz1p (N1NWI7); Cld1p (N1P9W4); Mitochondrial distribution and morphology protein 35 (MDM35, YKL053C-A, O60200); Mitochondrial distribution and morphology protein 10 (MDM10, YAL010C, P18409); Maintenance of mitochondrial morphology protein 1 (MMM1, YLL006W, P41800); Mitochondrial distribution and morphology protein 34 (MDM34, YGL219C, P53083); Phosphatidate cytidylyltransferase, mitochondrial (TAM41, YGR046W, P53230); Protein UPS1, mitochondrial (UPS1, YLR193C, Q05776); Lysophosphatidic acid:oleoyl-CoA acyltransferase 1 (LOA1, YPR139C, Q06508); Mitochondrial distribution and morphology protein 12 (MDM12, YOL009C, Q92328)

Metabolites:
Coenzyme A; Glycerol 3-phosphate; Pyrophosphate; LPA(16:0/0:0); Cytidine triphosphate; Palmityl-CoA; Dihydroxyacetone phosphate; Cytidine monophosphate; NADPH; NADP; hexadec-2-enoyl-CoA; palmitoyl-CoA; hydron; water; phosphate; PA(16:0/16:1(9Z)); CL(10:0/14:1(11Z)/18:1(9Z)/22:0); 1-MLCL(0:0/16:0/16:0/16:0); 2-MLCL(16:0/16:0/16:0/0:0); CDP-DG(10:0/14:1(11Z)); CDP-DG(18:1(9Z)/22:0); PA(10:0/14:1(11Z)); PGP(16:0/16:0); PG(16:0/16:0); Glycerone phosphate